Metabolic pathways - Flavobacterium crocinum (part 5 of 7)
KEGG pathway fcr01100
Organism: Flavobacterium crocinum (Prokaryotes > Bacteria > Bacteroidota > Flavobacterium)
Projected from a reference pathway through KEGG orthologs, so not all of it need apply to this organism.

Further reactions:
  Uridine <=> alpha-D-Ribose 1-phosphate. Uridine + Orthophosphate <=> Uracil + alpha-D-Ribose 1-phosphate (R01876, EC 2.4.2.3). Catalysed by uridine phosphorylase: HYN56_18220.
  2-Methoxy-6-all-trans-polyprenyl-1,4-benzoquinol <=> 5-Methoxy-2-methyl-3-(all-trans-polyprenyl)benzene-1,4-diol. S-Adenosyl-L-methionine + 2-Methoxy-6-all-trans-polyprenyl-1,4-benzoquinol <=> S-Adenosyl-L-homocysteine + 5-Methoxy-2-methyl-3-(all-trans-polyprenyl)benzene-1,4-diol (R09737, EC 2.1.1.201). Catalysed by demethylmenaquinone methyltransferase / 2-methoxy-6-polyprenyl-1,4-benzoquinol methylase: HYN56_07610.
  beta-D-Glucuronoside <=> D-Glucuronate. H2O + beta-D-Glucuronoside <=> D-Glucuronate + Alcohol (R01478, EC 3.2.1.31). Catalysed by beta-glucuronidase: HYN56_00840, HYN56_20695.
  D-Xylulose <=> D-Xylulose 5-phosphate. ATP + D-Xylulose <=> ADP + D-Xylulose 5-phosphate (R01639, EC 2.7.1.17). Catalysed by xylulokinase: HYN56_10830.
  (GlcA)2 (GlcNAc)2 (S)2 <=> (GlcA)2 (GlcNAc)1 (S)2. G13038 + H2O <=> G13039 + N-Acetyl-D-glucosamine (R07816, EC 3.2.1.50). Catalysed by alpha-N-acetylglucosaminidase: HYN56_21605.
  (GlcA)2 (GlcNAc)1 (S)1 <=> (GlcA)1 (GlcNAc)1 (S)1. G13040 + H2O <=> G09660 + D-Glucuronate (R07818, EC 3.2.1.31). Catalysed by beta-glucuronidase: HYN56_00840, HYN56_20695.
  Phenylacetic acid <=> Phenylacetyl-CoA. ATP + Phenylacetic acid + CoA <=> AMP + Diphosphate + Phenylacetyl-CoA (R02539, EC 6.2.1.30). Catalysed by phenylacetate-CoA ligase: HYN56_05485.
  Phenylacetyl-CoA <=> 2-(1,2-Epoxy-1,2-dihydrophenyl)acetyl-CoA. Phenylacetyl-CoA + Oxygen + NADPH + H+ <=> 2-(1,2-Epoxy-1,2-dihydrophenyl)acetyl-CoA + H2O + NADP+ (R09838, EC 1.14.13.149). Catalysed by ring-1,2-phenylacetyl-CoA epoxidase subunit PaaE: HYN56_05345.
  (3S)-3-Hydroxyadipyl-CoA <=> 3-Oxoadipyl-CoA. (3S)-3-Hydroxyadipyl-CoA + NAD+ <=> 3-Oxoadipyl-CoA + NADH + H+ (R06941, EC 1.1.1.157). Catalysed by 3-hydroxybutyryl-CoA dehydrogenase: HYN56_14805.
  3-Oxoadipyl-CoA <=> Succinyl-CoA. Succinyl-CoA + Acetyl-CoA <=> CoA + 3-Oxoadipyl-CoA (R00829, EC 2.3.1.16). Catalysed by acetyl-CoA acyltransferase: HYN56_23325.
  Coproporphyrin III <=> Fe-coproporphyrin III. Fe-coproporphyrin III + 2 H+ <=> Coproporphyrin III + Fe2+ (R11329, EC 4.99.1.9). Catalysed by protoporphyrin/coproporphyrin ferrochelatase: HYN56_04715, HYN56_17100.
  Glycine <=> Iminoglycine. Glycine + Oxygen <=> Iminoglycine + Hydrogen peroxide (R07463, EC 1.4.3.19). Catalysed by glycine oxidase: HYN56_09710.
  L-Leucine <=> 4-Methyl-2-oxopentanoate. L-Leucine + 2-Oxoglutarate <=> 4-Methyl-2-oxopentanoate + L-Glutamate (R01090, EC 2.6.1.42). Catalysed by branched-chain amino acid aminotransferase: HYN56_00740, HYN56_23410.
  4-Methyl-2-oxopentanoate + Thiamin diphosphate <=> 3-Methyl-1-hydroxybutyl-ThPP + CO2 (R07601, EC 1.2.4.4). Catalysed by 2-oxoisovalerate dehydrogenase E1 component: HYN56_18235.
  3-Methyl-1-hydroxybutyl-ThPP + Enzyme N6-(lipoyl)lysine <=> [Dihydrolipoyllysine-residue (2-methylpropanoyl)transferase] S-(3-methylbutanoyl)dihydrolipoyllysine + Thiamin diphosphate (R07602, EC 1.2.4.4). Catalysed by 2-oxoisovalerate dehydrogenase E1 component: HYN56_18235.
  3-Methylcrotonyl-CoA <=> 3-Methylglutaconyl-CoA. ATP + 3-Methylcrotonyl-CoA + HCO3- <=> ADP + Orthophosphate + 3-Methylglutaconyl-CoA (R04138, EC 6.4.1.4). Catalysed by 3-methylcrotonyl-CoA carboxylase beta subunit: HYN56_13905.
  (S)-3-Hydroxy-3-methylglutaryl-CoA <=> Acetoacetate. (S)-3-Hydroxy-3-methylglutaryl-CoA <=> Acetyl-CoA + Acetoacetate (R01360, EC 4.1.3.4). Catalysed by hydroxymethylglutaryl-CoA lyase: HYN56_12235.
  D-Glyceraldehyde 3-phosphate + Pyruvate <=> 1-Deoxy-D-xylulose 5-phosphate. Pyruvate + D-Glyceraldehyde 3-phosphate <=> 1-Deoxy-D-xylulose 5-phosphate + CO2 (R05636, EC 2.2.1.7). Catalysed by 1-deoxy-D-xylulose-5-phosphate synthase: HYN56_07890.
  Oxaloacetate <=> L-Aspartate. L-Aspartate + 2-Oxoglutarate <=> Oxaloacetate + L-Glutamate (R00355, EC 2.6.1.1). Catalysed by aspartate aminotransferase: HYN56_12485.
  (6Z,9Z,12Z,15Z,18Z,21Z)-Tetracosahexaenoyl-CoA => (2E,6Z,9Z,12Z,15Z,18Z,21Z)-Tetracosaheptaenoyl-CoA. (6Z,9Z,12Z,15Z,18Z,21Z)-Tetracosahexaenoyl-CoA + Oxygen <=> (2E,6Z,9Z,12Z,15Z,18Z,21Z)-Tetracosaheptaenoyl-CoA + Hydrogen peroxide (R07934, EC 1.3.3.6). Catalysed by acyl-CoA oxidase: HYN56_15065.
  (6Z,9Z,12Z,15Z,18Z)-Tetracosapentaenoyl-CoA => (2E,6Z,9Z,12Z,15Z,18Z)-Tetracosahexaenoyl-CoA. (6Z,9Z,12Z,15Z,18Z)-Tetracosapentaenoyl-CoA + Oxygen <=> (2E,6Z,9Z,12Z,15Z,18Z)-Tetracosahexaenoyl-CoA + Hydrogen peroxide (R07950, EC 1.3.3.6). Catalysed by acyl-CoA oxidase: HYN56_15065.
  Anthraniloyl-CoA <=> 2-Methylquinolin-4-ol. Anthraniloyl-CoA + 2 Malonyl-CoA <=> 2-Methylquinolin-4-ol + 3 CO2 + 3 CoA (R12049, EC 2.3.1.-). Catalysed by acyl carrier protein: HYN56_05560, HYN56_05635, HYN56_05835.
  Indoleglycerol phosphate <=> Indole. Indoleglycerol phosphate <=> Indole + D-Glyceraldehyde 3-phosphate (R02340, EC 4.2.1.20). Catalysed by tryptophan synthase alpha chain: HYN56_24105; tryptophan synthase beta chain: trpB.
  Acetate <=> Acetyl-CoA. ATP + Acetate + CoA <=> AMP + Diphosphate + Acetyl-CoA (R00235, EC 6.2.1.1). Catalysed by acetyl-CoA synthetase: acs (HYN56_17855).
  5,10-Methylenetetrahydrofolate <=> 5-Methyltetrahydrofolate. 5-Methyltetrahydrofolate + NAD+ <=> 5,10-Methylenetetrahydrofolate + NADH + H+ (R07168, EC 1.5.1.54). Catalysed by methylenetetrahydrofolate reductase (NADH): metF (HYN56_07830).
  2-Oxo-3-hydroxy-4-phosphobutanoate <=> O-Phospho-4-hydroxy-L-threonine. O-Phospho-4-hydroxy-L-threonine + 2-Oxoglutarate <=> 2-Oxo-3-hydroxy-4-phosphobutanoate + L-Glutamate (R05085, EC 2.6.1.52). Catalysed by phosphoserine aminotransferase: HYN56_13395.
  3-Amino-2-oxopropyl phosphate <=> Pyridoxine phosphate. 3-Amino-2-oxopropyl phosphate + 1-Deoxy-D-xylulose 5-phosphate <=> Pyridoxine phosphate + Orthophosphate + 2 H2O (R05838, EC 2.6.99.2). Catalysed by pyridoxine 5-phosphate synthase: HYN56_08895.
  Pyridoxine phosphate <=> Pyridoxal phosphate. Pyridoxine phosphate + Oxygen <=> Hydrogen peroxide + Pyridoxal phosphate (R00278, EC 1.4.3.5). Catalysed by pyridoxamine 5'-phosphate oxidase: pdxH (HYN56_21875).
  D-Glyceraldehyde 3-phosphate <=> 3-Phospho-D-glycerate. D-Glyceraldehyde 3-phosphate + NADP+ + H2O <=> 3-Phospho-D-glycerate + NADPH + H+ (R01058, EC 1.2.1.9). Catalysed by glyceraldehyde-3-phosphate dehydrogenase (NADP+): HYN56_23970.
  Thiamin monophosphate <=> Thiamine. Thiamin monophosphate + H2O <=> Thiamine + Orthophosphate (R02135, EC 3.1.3.1, 3.1.3.100). Catalysed by alkaline phosphatase: HYN56_21610; ribosome biogenesis GTPase / thiamine phosphate phosphatase: rsgA (HYN56_02615).
  Thiamine <=> Thiamin diphosphate. ATP + Thiamine <=> AMP + Thiamin diphosphate (R00619, EC 2.7.6.2). Catalysed by thiamine pyrophosphokinase: HYN56_12040.
  2-trans,6-trans-Farnesal <=> Farnesoic acid. 2-trans,6-trans-Farnesal + NAD+ + H2O <=> Farnesoic acid + NADH + H+ (R08146, EC 1.2.1.3). Catalysed by aldehyde dehydrogenase (NAD+): HYN56_08515, HYN56_23060.
  Isocitrate <=> Glyoxylate. Isocitrate <=> Succinate + Glyoxylate (R00479, EC 4.1.3.1). Catalysed by isocitrate/methylisocitrate lyase: HYN56_09160.
  L-Threonine <=> 2-Oxobutanoate. L-Threonine <=> 2-Oxobutanoate + Ammonia (R00996, EC 4.3.1.19). Catalysed by threonine dehydratase: HYN56_10305.
  (Gal)1 (GlcNAc)2 (S)1 <=> (Gal)1 (GlcNAc)1 (S)1. G13074 + H2O <=> G01391 + N-Acetyl-D-glucosamine (R07809, EC 3.2.1.52). Catalysed by hexosaminidase: HYN56_03295, HYN56_20130, HYN56_21950.
  (Gal)1 (GlcNAc)2 (S)2 <=> (Gal)1 (GlcNAc)1 (S)1. G13073 + H2O <=> G01391 + N-Acetyl-D-glucosamine 6-sulfate (R07810, EC 3.2.1.52). Catalysed by hexosaminidase: HYN56_03295, HYN56_20130, HYN56_21950.
  S-Adenosyl-L-homocysteine <=> S-Ribosyl-L-homocysteine. S-Adenosyl-L-homocysteine + H2O <=> S-Ribosyl-L-homocysteine + Adenine (R00194, EC 3.2.2.9). Catalysed by adenosylhomocysteine nucleosidase: HYN56_00895.
  7,8-Dihydroneopterin 3'-triphosphate <=> 6-Pyruvoyltetrahydropterin. 7,8-Dihydroneopterin 3'-triphosphate <=> 6-Pyruvoyltetrahydropterin + Triphosphate (R04286, EC 4.2.3.12). Catalysed by 6-pyruvoyltetrahydropterin/6-carboxytetrahydropterin synthase: HYN56_01390, HYN56_03065.
  L-Serine <=> O-Acetyl-L-serine. L-Serine + Acetyl-CoA <=> O-Acetyl-L-serine + CoA (R00586, EC 2.3.1.30). Catalysed by serine O-acetyltransferase: HYN56_13720, HYN56_18140.
  N-Acetyl-D-mannosamine 6-phosphate <=> N-Acetylneuraminate 9-phosphate. N-Acetylneuraminate 9-phosphate + Orthophosphate <=> N-Acetyl-D-mannosamine 6-phosphate + Phosphoenolpyruvate + H2O (R04435, EC 2.5.1.56, 2.5.1.57). Catalysed by sialic acid synthase: HYN56_01615.
  Ammonia <=> L-Glutamine. ATP + L-Glutamate + Ammonia <=> ADP + Orthophosphate + L-Glutamine (R00253, EC 6.3.1.2). Catalysed by glutamine synthetase: HYN56_12835, HYN56_12840.
  (2R)-3-Sulfolactate <=> 3-Sulfopyruvate. (2R)-3-Sulfolactate + NAD+ <=> 3-Sulfopyruvate + NADH + H+ (R07136, EC 1.1.1.37). Catalysed by malate dehydrogenase: mdh.
  N-Acetylornithine <=> L-Ornithine. N-Acetylornithine + H2O <=> Acetate + L-Ornithine (R00669, EC 3.5.1.16). Catalysed by acetylornithine deacetylase: HYN56_14910.
  Propanoyl-CoA <=> Propenoyl-CoA. Propanoyl-CoA + Oxygen <=> Propenoyl-CoA + Hydrogen peroxide (R12356, EC 1.3.3.6). Catalysed by acyl-CoA oxidase: HYN56_15065.
  L-Ribulose 5-phosphate <=> D-Xylulose 5-phosphate (R05850, EC 5.1.3.4). Catalysed by L-ribulose-5-phosphate 4-epimerase: araD (HYN56_05750).
  4'-Dephosphorylated 1-PEtN-KDO-lipid A <=> H. pylori KDO-lipid A. 4'-Dephosphorylated 1-PEtN-KDO-lipid A + H2O <=> H. pylori KDO-lipid A + (R)-3-(Tetradecanoyloxy)hexadecanoic acid (R12204, EC 3.1.1.-). Catalysed by lipid A 3-O-deacylase: HYN56_03145.
  GTP <=> (8S)-3',8-Cyclo-7,8-dihydroguanosine 5'-triphosphate. GTP + S-Adenosyl-L-methionine + Reduced acceptor <=> (8S)-3',8-Cyclo-7,8-dihydroguanosine 5'-triphosphate + 5'-Deoxyadenosine + L-Methionine + Acceptor (R09394, EC 4.1.99.22). Catalysed by GTP 3',8-cyclase: moaA (HYN56_22690).
  Precursor Z <=> Molybdopterin. Precursor Z + 2 Thiocarboxy-[sulfur-carrier protein] <=> Molybdopterin + 2 Sulfur-carrier protein (R09395, EC 2.8.1.12). Catalysed by molybdopterin synthase catalytic subunit: HYN56_22700.
  Adenylated molybdopterin <=> Molybdoenzyme molybdenum cofactor. Adenylated molybdopterin + Molybdate <=> Molybdoenzyme molybdenum cofactor + AMP + H2O (R09735, EC 2.10.1.1). Catalysed by molybdopterin molybdotransferase: HYN56_22730.
  L-Serine <=> Pyruvate. L-Serine <=> Pyruvate + Ammonia (R00220, EC 4.3.1.17, 4.3.1.19). Catalysed by L-serine dehydratase: HYN56_23040; threonine dehydratase: HYN56_10305.
  3-Aminopropanal <=> beta-Alanine. 3-Aminopropanal + NAD+ + H2O <=> beta-Alanine + NADH + H+ (R00904, EC 1.2.1.3). Catalysed by aldehyde dehydrogenase (NAD+): HYN56_08515, HYN56_23060.
  UDP-2-acetamido-2-deoxy-alpha-D-ribo-hex-3-uluronate <=> UDP-2-acetamido-3-amino-2,3-dideoxy-alpha-D-glucuronate. UDP-2-acetamido-2-deoxy-alpha-D-ribo-hex-3-uluronate + L-Glutamate <=> UDP-2-acetamido-3-amino-2,3-dideoxy-alpha-D-glucuronate + 2-Oxoglutarate (R10141, EC 2.6.1.98). Catalysed by UDP-2-acetamido-2-deoxy-ribo-hexuluronate aminotransferase: HYN56_09090.
  N4-Acetylaminobutanal <=> 4-Acetamidobutanoate. N4-Acetylaminobutanal + NAD+ + H2O <=> 4-Acetamidobutanoate + NADH + H+ (R05050, EC 1.2.1.3). Catalysed by aldehyde dehydrogenase (NAD+): HYN56_08515, HYN56_23060.
  (S)-Malate <=> Pyruvate + CO2. (S)-Malate + NADP+ <=> Pyruvate + CO2 + NADPH + H+ (R00216, EC 1.1.1.40). Catalysed by malate dehydrogenase (oxaloacetate-decarboxylating)(NADP+): HYN56_08625.
  1-Acyl-sn-glycerol 3-phosphate <=> Phosphatidate. Phosphatidate + CoA <=> 1-Acyl-sn-glycerol 3-phosphate + Acyl-CoA (R02241, EC 2.3.1.51). Catalysed by 1-acyl-sn-glycerol-3-phosphate acyltransferase: HYN56_04850, HYN56_04995.
  GMP <=> Guanosine. GMP + H2O <=> Guanosine + Orthophosphate (R01227, EC 3.1.3.5). Catalysed by 5'-nucleotidase: HYN56_14690; 5'/3'-nucleotidase: HYN56_07415.
  Canthaxanthin <=> Phoenicoxanthin. Canthaxanthin + 2 Reduced ferredoxin + H+ + Oxygen <=> Phoenicoxanthin + 2 Oxidized ferredoxin + H2O (R07568, EC 1.14.15.24). Catalysed by beta-carotene 3-hydroxylase: HYN56_00330.
  Phoenicoxanthin <=> Astaxanthin. Phoenicoxanthin + 2 Reduced ferredoxin + H+ + Oxygen <=> Astaxanthin + 2 Oxidized ferredoxin + H2O (R07572, EC 1.14.15.24). Catalysed by beta-carotene 3-hydroxylase: HYN56_00330.
  1,6-Anhydro-N-acetyl-beta-muramate <=> N-Acetylmuramic acid 6-phosphate. ATP + 1,6-Anhydro-N-acetyl-beta-muramate + H2O <=> ADP + N-Acetylmuramic acid 6-phosphate (R12755, EC 2.7.1.170). Catalysed by anhydro-N-acetylmuramic acid kinase: HYN56_11710.
  Prephenate <=> 3-(4-Hydroxyphenyl)pyruvate. Prephenate + NAD+ <=> 3-(4-Hydroxyphenyl)pyruvate + CO2 + NADH + H+ (R01728, EC 1.3.1.12). Catalysed by prephenate dehydrogenase: HYN56_02625.
  alpha-D-Glucose 6-phosphate <=> D-Glucose 1-phosphate. D-Glucose 1-phosphate <=> alpha-D-Glucose 6-phosphate (R00959, EC 5.4.2.2). Catalysed by phosphoglucomutase: HYN56_00600.
  Pectin <=> Pectate. Pectin + n H2O <=> n Methanol + Pectate (R02362, EC 3.1.1.11). Catalysed by pectinesterase: HYN56_19085, HYN56_19270, HYN56_19285, HYN56_20370, pelA (HYN56_20895).
  L-Arogenate <=> L-Phenylalanine. L-Arogenate <=> L-Phenylalanine + H2O + CO2 (R00691, EC 4.2.1.51). Catalysed by prephenate dehydratase: HYN56_02635.
  L-Glutamate 5-semialdehyde <=> L-Glutamate. L-Glutamate 5-semialdehyde + NADP+ + H2O <=> L-Glutamate + NADPH + H+ (R13148, EC 1.2.1.88). Catalysed by 1-pyrroline-5-carboxylate dehydrogenase: pruA (HYN56_09215).
  D-Mannose 6-phosphate <=> 3-Deoxy-D-glycero-D-galacto-non-2-ulopyranosonate 9-phosphate. Phosphoenolpyruvate + D-Mannose 6-phosphate + H2O <=> 3-Deoxy-D-glycero-D-galacto-non-2-ulopyranosonate 9-phosphate + Orthophosphate (R11439, EC 2.5.1.132). Catalysed by sialic acid synthase: HYN56_01615.
  myo-Inositol <=> D-Glucuronate. myo-Inositol + Oxygen <=> D-Glucuronate + H2O (R01184, EC 1.13.99.1). Catalysed by inositol oxygenase: HYN56_21555.
  D-Glucose 1-phosphate <=> D-Glucose 6-phosphate (R08639, EC 5.4.2.2). Catalysed by phosphoglucomutase: HYN56_00600.
  Hexadecanoic acid <=> Palmitoyl-CoA. ATP + Hexadecanoic acid + CoA <=> AMP + Palmitoyl-CoA + Diphosphate (R01280, EC 6.2.1.3). Catalysed by long-chain-fatty-acid---CoA ligase: HYN56_23125.
  Ubiquinone + NADH + H+ => Ubiquinol + NAD+. Ubiquinone + NADH + H+ + 4 H+ <=> Ubiquinol + NAD+ + 4 H+ (R11945, EC 7.1.1.2). Catalysed by NADH-quinone oxidoreductase subunit E: HYN56_06270; NADH-quinone oxidoreductase subunit F: HYN56_06265; NADH-quinone oxidoreductase subunit G: HYN56_06260; NADH-quinone oxidoreductase subunit H: HYN56_06255; NADH-quinone oxidoreductase subunit I: HYN56_06250; NADH-quinone oxidoreductase subunit J: HYN56_06245; NADH-quinone oxidoreductase subunit K: HYN56_06240; NADH-quinone oxidoreductase subunit L: HYN56_06235; NADH-quinone oxidoreductase subunit M: HYN56_06230; NADH-quinone oxidoreductase subunit N: HYN56_06225.
  D-Ribose 5-phosphate <=> 5-Phospho-alpha-D-ribose 1-diphosphate. ATP + D-Ribose 5-phosphate <=> AMP + 5-Phospho-alpha-D-ribose 1-diphosphate (R01049, EC 2.7.6.1). Catalysed by ribose-phosphate pyrophosphokinase: HYN56_03775, HYN56_05775.
  2-Oxoadipate <=> Glutaryl-CoA. 2-Oxoadipate + CoA + NAD+ <=> Glutaryl-CoA + CO2 + NADH + H+ (R01933, EC 1.2.1.-). Catalysed by dihydrolipoyl dehydrogenase: lpdA; 2-oxoglutarate dehydrogenase E2 component (dihydrolipoamide succinyltransferase): HYN56_06340, HYN56_24585.
  Malonyl-[acyl-carrier protein] + Hexadecanoyl-[acp] <=> 3-Oxostearoyl-[acp]. Hexadecanoyl-[acp] + Malonyl-[acyl-carrier protein] <=> 3-Oxostearoyl-[acp] + Acyl-carrier protein + CO2 (R07762, EC 2.3.1.179, 2.3.1.41). Catalysed by 3-oxoacyl-[acyl-carrier-protein] synthase I: HYN56_05555, HYN56_05575, HYN56_05640; 3-oxoacyl-[acyl-carrier-protein] synthase II: fabF.
  3-Oxostearoyl-[acp] <=> (3R)-3-Hydroxyoctadecanoyl-[acyl-carrier protein]. 3-Oxostearoyl-[acp] + NADPH + H+ <=> (3R)-3-Hydroxyoctadecanoyl-[acyl-carrier protein] + NADP+ (R07763, EC 1.1.1.100). Catalysed by 3-oxoacyl-[acyl-carrier protein] reductase: HYN56_05645, HYN56_17250, fabG.
  (3R)-3-Hydroxyoctadecanoyl-[acyl-carrier protein] <=> (2E)-Octadecenoyl-[acp]. (3R)-3-Hydroxyoctadecanoyl-[acyl-carrier protein] <=> (2E)-Octadecenoyl-[acp] + H2O (R07764, EC 2.3.1.-, 4.2.1.-). Catalysed by 3-hydroxyacyl-[acyl-carrier-protein] dehydratase: HYN56_05515, HYN56_15530.
  (2E)-Octadecenoyl-[acp] <=> Octadecanoyl-[acyl-carrier protein]. (2E)-Octadecenoyl-[acp] + NADH + H+ <=> Octadecanoyl-[acyl-carrier protein] + NAD+ (R07765, EC 1.3.1.9). Catalysed by enoyl-[acyl-carrier protein] reductase II: HYN56_13065.
  Retinol <=> Retinal. Retinol + NAD+ <=> Retinal + NADH + H+ (R02124, EC 1.1.1.1). Catalysed by alcohol dehydrogenase, propanol-preferring: HYN56_16505, HYN56_17425.
  Links beta-Carotene and Zeaxanthin. beta-Carotene + 4 Reduced ferredoxin + 2 H+ + 2 Oxygen <=> Zeaxanthin + 4 Oxidized ferredoxin + 2 H2O (R09747, EC 1.14.15.24). Catalysed by beta-carotene 3-hydroxylase: HYN56_00330.
  CoA <=> Acyl-carrier protein. CoA + Apo-[acyl-carrier protein] <=> Adenosine 3',5'-bisphosphate + Acyl-carrier protein (R01625, EC 2.7.8.-). Catalysed by 4'-phosphopantetheinyl transferase: HYN56_22410.
  Acyl-carrier protein <=> Pantetheine 4'-phosphate. Acyl-carrier protein + H2O <=> Pantetheine 4'-phosphate + Apo-[acyl-carrier protein] (R01623, EC 3.1.4.14). Catalysed by acyl carrier protein phosphodiesterase: HYN56_21680.
  Hexadecanoyl-[acp] <=> Hexadecenoyl-[acyl-carrier protein]. Hexadecanoyl-[acp] + 2 Reduced ferredoxin + Oxygen + 2 H+ <=> Hexadecenoyl-[acyl-carrier protein] + 2 Oxidized ferredoxin + 2 H2O (R08161, EC 1.14.19.2). Catalysed by acyl-[acyl-carrier protein] desaturase: HYN56_04845.
  Acetoacetyl-CoA <=> Acetoacetate. Succinyl-CoA + Acetoacetate <=> Succinate + Acetoacetyl-CoA (R00410, EC 2.8.3.5). Catalysed by 3-oxoacid CoA-transferase subunit A: HYN56_04440; 3-oxoacid CoA-transferase subunit B: HYN56_04435.
  Acetoacetyl-CoA <=> (S)-3-Hydroxybutanoyl-CoA. (S)-3-Hydroxybutanoyl-CoA + NADP+ <=> Acetoacetyl-CoA + NADPH + H+ (R01976, EC 1.1.1.157). Catalysed by 3-hydroxybutyryl-CoA dehydrogenase: HYN56_14805.
  Crotonoyl-CoA <=> Butanoyl-CoA. Butanoyl-CoA + NAD+ <=> Crotonoyl-CoA + NADH + H+ (R01171, EC 1.3.1.44). Catalysed by enoyl-[acyl-carrier protein] reductase / trans-2-enoyl-CoA reductase (NAD+): HYN56_14740.
  Propanoyl-CoA <=> Propanoyl phosphate. Propanoyl-CoA + Orthophosphate <=> Propanoyl phosphate + CoA (R00921, EC 2.3.1.8). Catalysed by phosphate acetyltransferase: HYN56_14395.
  Propanoyl-CoA <=> 2-Methylacetoacetyl-CoA. Propanoyl-CoA + Acetyl-CoA <=> CoA + 2-Methylacetoacetyl-CoA (R00927, EC 2.3.1.16). Catalysed by acetyl-CoA acyltransferase: HYN56_23325.
  L-Glutamate <=> L-Glutamine. L-Glutamine + H2O <=> L-Glutamate + Ammonia (R00256, EC 6.3.5.5). Catalysed by carbamoyl-phosphate synthase large subunit: HYN56_00525; carbamoyl-phosphate synthase small subunit: HYN56_01915.
  2-Oxoglutaramate <=> 2-Oxoglutarate. 2-Oxoglutaramate + H2O <=> 2-Oxoglutarate + Ammonia (R00269, EC 3.5.1.3). Catalysed by omega-amidase: HYN56_03265.
  L-Glutamate <=> D-Glutamate (R00260, EC 5.1.1.3). Catalysed by glutamate racemase: murI (HYN56_08855).
  2-Oxoglutarate <=> L-Glutamate. 2 L-Glutamate + NADP+ <=> L-Glutamine + 2-Oxoglutarate + NADPH + H+ (R00114, EC 1.4.1.13). Catalysed by glutamate synthase (NADPH) large chain: HYN56_11965; glutamate synthase (NADPH) small chain: gltD.
  L-Glutamate <=> (S)-1-Pyrroline-5-carboxylate. (S)-1-Pyrroline-5-carboxylate + NAD+ + 2 H2O <=> L-Glutamate + NADH + H+ (R00707, EC 1.2.1.88). Catalysed by 1-pyrroline-5-carboxylate dehydrogenase: pruA.
  2-Oxoglutarate <=> L-Glutamate. L-Glutamate + NAD+ + H2O <=> 2-Oxoglutarate + Ammonia + NADH + H+ (R00243, EC 1.4.1.3). Catalysed by glutamate dehydrogenase (NAD(P)+): HYN56_21355.
  (4R)-4-Hydroxy-2-oxoglutarate <=> L-erythro-4-Hydroxyglutamate. L-erythro-4-Hydroxyglutamate + 2-Oxoglutarate <=> (4R)-4-Hydroxy-2-oxoglutarate + L-Glutamate (R05052, EC 2.6.1.1). Catalysed by aspartate aminotransferase: HYN56_12485.
  L-erythro-4-Hydroxyglutamate <=> L-1-Pyrroline-3-hydroxy-5-carboxylate. L-1-Pyrroline-3-hydroxy-5-carboxylate + NAD+ + 2 H2O <=> L-erythro-4-Hydroxyglutamate + NADH + H+ (R04444, EC 1.2.1.88). Catalysed by 1-pyrroline-5-carboxylate dehydrogenase: pruA.
  L-erythro-4-Hydroxyglutamate <=> L-1-Pyrroline-3-hydroxy-5-carboxylate. L-1-Pyrroline-3-hydroxy-5-carboxylate + NADP+ + 2 H2O <=> L-erythro-4-Hydroxyglutamate + NADPH + H+ (R04445, EC 1.2.1.88). Catalysed by 1-pyrroline-5-carboxylate dehydrogenase: pruA.
  L-erythro-4-Hydroxyglutamate <=> L-4-Hydroxyglutamate semialdehyde. L-erythro-4-Hydroxyglutamate + NADH + H+ <=> L-4-Hydroxyglutamate semialdehyde + NAD+ + H2O (R05051, EC 1.2.1.88). Catalysed by 1-pyrroline-5-carboxylate dehydrogenase: pruA.
  Glycine <=> L-2-Amino-3-oxobutanoic acid. Acetyl-CoA + Glycine <=> CoA + L-2-Amino-3-oxobutanoic acid (R00371, EC 2.3.1.29). Catalysed by glycine C-acetyltransferase: kbl (HYN56_03465), HYN56_13205.
  Glycine <=> L-Threonine. L-Threonine <=> Glycine + Acetaldehyde (R00751, EC 4.1.2.48). Catalysed by threonine aldolase: HYN56_13945.
  L-Aspartate <=> D-Aspartate (R00491, EC 5.1.1.13). Catalysed by aspartate racemase: HYN56_13680.
  Acetate <=> Acetyl adenylate. ATP + Acetate <=> Diphosphate + Acetyl adenylate (R00316, EC 6.2.1.1). Catalysed by acetyl-CoA synthetase: acs.
  Acetyl adenylate <=> Acetyl-CoA. Acetyl adenylate + CoA <=> AMP + Acetyl-CoA (R00236, EC 6.2.1.1). Catalysed by acetyl-CoA synthetase: acs.
  Acetaldehyde <=> Acetate. Acetaldehyde + NAD+ + H2O <=> Acetate + NADH + H+ (R00710, EC 1.2.1.3). Catalysed by aldehyde dehydrogenase (NAD+): HYN56_08515, HYN56_23060.
  Acetaldehyde <=> Acetate. Acetaldehyde + NADP+ + H2O <=> Acetate + NADPH + H+ (R00711, EC 1.2.1.-). Catalysed by aldehyde dehydrogenase: HYN56_17420.
  alpha-D-Ribose 1,2-cyclic phosphate 5-phosphate <=> D-Ribose 1,5-bisphosphate. alpha-D-Ribose 1,2-cyclic phosphate 5-phosphate + H2O <=> D-Ribose 1,5-bisphosphate (R10205, EC 3.1.4.55). Catalysed by phosphoribosyl 1,2-cyclic phosphate phosphodiesterase: HYN56_13290.
  Pyruvate <=> Acetyl-CoA. Pyruvate + CoA + NAD+ <=> Acetyl-CoA + CO2 + NADH + H+ (R00209, EC 1.2.1.104). Catalysed by pyruvate dehydrogenase E1 component subunit alpha: pdhA (HYN56_08050); pyruvate dehydrogenase E1 component subunit beta: HYN56_07650; dihydrolipoyl dehydrogenase: lpdA; pyruvate dehydrogenase E2 component (dihydrolipoyllysine-residue acetyltransferase): HYN56_08045.
  Pyruvate <=> (R)-Lactate. (R)-Lactate + NAD+ <=> Pyruvate + NADH + H+ (R00704, EC 1.1.1.28). Catalysed by D-lactate dehydrogenase: HYN56_10360.
  Pyruvate <=> L-Cysteine. L-Cysteine + H2O <=> Hydrogen sulfide + Pyruvate + Ammonia (R00782, EC 4.4.1.13). Catalysed by cysteine-S-conjugate beta-lyase: HYN56_03525.
  L-Cystine <=> Thiocysteine. L-Cystine + H2O <=> Pyruvate + Ammonia + Thiocysteine (R02408, EC 4.4.1.13). Catalysed by cysteine-S-conjugate beta-lyase: HYN56_03525.
  L-Cysteate <=> 3-Sulfopyruvate. L-Cysteate + 2-Oxoglutarate <=> 3-Sulfopyruvate + L-Glutamate (R02433, EC 2.6.1.1). Catalysed by aspartate aminotransferase: HYN56_12485.
  D-Alanine <=> D-Alanyl-D-alanine. ATP + 2 D-Alanine <=> ADP + Orthophosphate + D-Alanyl-D-alanine (R01150, EC 6.3.2.4). Catalysed by D-alanine-D-alanine ligase: HYN56_14295.
  Pyruvate <=> Mercaptopyruvate. Mercaptopyruvate + Thioredoxin <=> Hydrogen sulfide + Pyruvate + Thioredoxin disulfide (R03105, EC 2.8.1.2). Catalysed by thiosulfate/3-mercaptopyruvate sulfurtransferase: HYN56_14320.
  3-Sulfinylpyruvate <=> 3-Sulfino-L-alanine. 3-Sulfino-L-alanine + 2-Oxoglutarate <=> 3-Sulfinylpyruvate + L-Glutamate (R02619, EC 2.6.1.1). Catalysed by aspartate aminotransferase: HYN56_12485.
  L-Cysteine + [Enzyme]-cysteine <=> [Enzyme]-S-sulfanylcysteine. [Enzyme]-cysteine + L-Cysteine <=> [Enzyme]-S-sulfanylcysteine + L-Alanine (R07460, EC 2.8.1.7). Catalysed by cysteine desulfurase: HYN56_13750, HYN56_20720.
  Mercaptopyruvate <=> L-Cysteine. L-Cysteine + 2-Oxoglutarate <=> Mercaptopyruvate + Glutamate (R00896, EC 2.6.1.1). Catalysed by aspartate aminotransferase: HYN56_12485.
  Methylglyoxal <=> Hydroxyacetone. Methylglyoxal + NADPH + H+ <=> Hydroxyacetone + NADP+ (R02528, EC 1.1.1.-). Catalysed by NADP-dependent alcohol dehydrogenase: HYN56_03800.
  Phosphoenolpyruvate <=> Pyruvate. Nucleoside triphosphate + Pyruvate <=> NDP + Phosphoenolpyruvate (R02320, EC 2.7.1.40). Catalysed by pyruvate kinase: pyk.
  Oxaloacetate <=> L-Aspartate. L-Aspartate + H2O + Oxygen <=> Oxaloacetate + Ammonia + Hydrogen peroxide (R00357, EC 1.4.3.16). Catalysed by L-aspartate oxidase: nadB.
  Glyoxylate <=> Glycolate. Glycolate + NAD+ <=> Glyoxylate + NADH + H+ (R00717, EC 1.1.1.26). Catalysed by glyoxylate reductase: HYN56_10320.
  2-Oxoglutarate <=> Succinyl-CoA. 2-Oxoglutarate + CoA + NAD+ <=> Succinyl-CoA + CO2 + NADH + H+ (R08549, EC 1.2.1.105). Catalysed by 2-oxoglutarate dehydrogenase E1 component: HYN56_06345; dihydrolipoyl dehydrogenase: lpdA; 2-oxoglutarate dehydrogenase E2 component (dihydrolipoamide succinyltransferase): HYN56_06340, HYN56_24585.
  (S)-Methylmalonate semialdehyde <=> Methylmalonate. (S)-Methylmalonate semialdehyde + NAD+ + H2O <=> Methylmalonate + NADH + H+ (R03869, EC 1.2.1.3). Catalysed by aldehyde dehydrogenase (NAD+): HYN56_08515, HYN56_23060.
  (9Z,12Z,15Z)-Octadecatrienoic acid <=> Phosphatidylcholine. Phosphatidylcholine + H2O <=> 1-Acyl-sn-glycero-3-phosphocholine + (9Z,12Z,15Z)-Octadecatrienoic acid (R07859, EC 3.1.1.4). Catalysed by phospholipase A1/A2: HYN56_22220.
  (9Z,12Z,15Z)-Octadecatrienoic acid <=> Phosphatidylcholine. Phosphatidylcholine + H2O <=> 2-Acyl-sn-glycero-3-phosphocholine + (9Z,12Z,15Z)-Octadecatrienoic acid (R07860, EC 3.1.1.32). Catalysed by phospholipase A1/A2: HYN56_22220.
  D-Phenylalanine <=> Phenylpyruvate. D-Phenylalanine + H2O + Quinone <=> Phenylpyruvate + Ammonia + Hydroquinone (R01374, EC 1.4.5.1). Catalysed by D-amino-acid dehydrogenase: HYN56_19500.
  Phenylpyruvate <=> 2-Hydroxyphenylacetate. Phenylpyruvate + Oxygen <=> 2-Hydroxyphenylacetate + CO2 (R01372, EC 1.13.11.27). Catalysed by 4-hydroxyphenylpyruvate dioxygenase: hppD.
  L-Phenylalanine <=> 2-Phenylacetamide. L-Phenylalanine + Oxygen <=> 2-Phenylacetamide + CO2 (R00698, EC 1.11.1.21). Catalysed by catalase-peroxidase: katG (HYN56_19210).
  L-Phenylalanine <=> L-Tyrosine. Tetrahydrobiopterin + L-Phenylalanine + Oxygen <=> Dihydrobiopterin + L-Tyrosine + H2O (R01795, EC 1.14.16.1). Catalysed by phenylalanine-4-hydroxylase: HYN56_10290.
  Mandelonitrile <=> Prunasin. Prunasin + H2O <=> Mandelonitrile + D-Glucose (R02558, EC 3.2.1.21). Catalysed by beta-glucosidase: HYN56_03855, HYN56_08145, HYN56_14435, HYN56_15075, HYN56_19125, HYN56_20110, HYN56_24430; beta-glucosidase: HYN56_23820.
  Prunasin <=> Amygdalin. Prunasin + D-Glucose <=> Amygdalin + H2O (R02985, EC 3.2.1.21). Catalysed by beta-glucosidase: HYN56_03855, HYN56_08145, HYN56_14435, HYN56_15075, HYN56_19125, HYN56_20110, HYN56_24430; beta-glucosidase: HYN56_23820.
  Isoquercitrin <=> Rutin. Rutin + H2O <=> Isoquercitrin + beta-L-Rhamnose (R13063, EC 3.2.1.40). Catalysed by alpha-L-rhamnosidase: HYN56_20285, HYN56_20310, HYN56_20415.
  Quercetin <=> Isoquercitrin. Isoquercitrin + H2O <=> Quercetin + beta-D-Glucose (R13065, EC 3.2.1.21). Catalysed by beta-glucosidase: HYN56_03855, HYN56_08145, HYN56_14435, HYN56_15075, HYN56_19125, HYN56_20110, HYN56_24430; beta-glucosidase: HYN56_23820.
  4-Coumaryl alcohol <=> p-Hydroxyphenyl lignin (R04007, EC 1.11.1.21). Catalysed by catalase-peroxidase: katG.
  Coniferyl alcohol <=> Guaiacyl lignin (R02596, EC 1.11.1.21). Catalysed by catalase-peroxidase: katG.
  Sinapyl alcohol <=> Syringyl lignin (R03919, EC 1.11.1.21). Catalysed by catalase-peroxidase: katG.
  Itaconate <=> Itaconyl-CoA. ATP + Itaconate + CoA <=> ADP + Orthophosphate + Itaconyl-CoA (R02404, EC 6.2.1.5). Catalysed by succinyl-CoA synthetase alpha subunit: HYN56_17655; succinyl-CoA synthetase beta subunit: HYN56_11970.
  Glycerone phosphate <=> Methylglyoxal. Glycerone phosphate <=> Methylglyoxal + Orthophosphate (R01016, EC 4.2.3.3). Catalysed by methylglyoxal synthase: HYN56_22115.
  D-Ribulose 5-phosphate <=> D-Ribulose. ATP + D-Ribulose <=> ADP + D-Ribulose 5-phosphate (R01526, EC 2.7.1.16). Catalysed by L-ribulokinase: HYN56_05745.
  GTP <=> Guanosine 3'-diphosphate 5'-triphosphate. ATP + GTP <=> AMP + Guanosine 3'-diphosphate 5'-triphosphate (R00429, EC 2.7.6.5). Catalysed by GTP diphosphokinase / guanosine-3',5'-bis(diphosphate) 3'-diphosphatase: HYN56_12300.
  Guanosine 3'-diphosphate 5'-triphosphate <=> Guanosine 3',5'-bis(diphosphate). Guanosine 3'-diphosphate 5'-triphosphate + H2O <=> Guanosine 3',5'-bis(diphosphate) + Orthophosphate (R03409, EC 3.6.1.11, 3.6.1.40). Catalysed by exopolyphosphatase / guanosine-5'-triphosphate,3'-diphosphate pyrophosphatase: HYN56_21835.
  Guanosine 3',5'-bis(diphosphate) <=> GDP. Guanosine 3',5'-bis(diphosphate) + H2O <=> GDP + Diphosphate (R00336, EC 3.1.7.2). Catalysed by GTP diphosphokinase / guanosine-3',5'-bis(diphosphate) 3'-diphosphatase: HYN56_12300.
